One subsystem of Path2Models BMID000000141173, a genome-scale metabolic model of Methanococcus voltae (strain ATCC BAA-1334 / A3): 1 reaction and 1 gene.
The model assigns no subsystems; reactions are grouped by the KEGG pathway of their KEGG reaction, so a group may be only a fragment of its pathway. Arrows are two-way because the pipeline did not curate directions.

1. butanoyl-CoA:acetyl-CoA C-butanoyltransferase, EC 2.3.1.155, 2.3.1.16, 2.3.1.9
   CoA + 3-oxohexanoyl-CoA <-> acetyl-CoA(4-) + butanoyl-CoA  (intracellular)
   Genes: Mvol_0282
   KEGG R01177

Subsystem: Fatty acid elongation